Nucleotides and nucleic acids in Clostridium colicanis DSM 13634
Subsystem of EMBL GEMs Clostridium colicanis DSM 13634, a genome-scale metabolic model of Clostridium colicanis DSM 13634. It holds 5 reactions and 1 gene.
The model file names no subsystems; reactions are grouped by the subsystem or pathway that their identifiers have in BiGG, VMH, KEGG or MetaCyc, so a group may be only a fragment of its pathway.

reaction | equation | compartment | EC | gene rule | PMID
3  nucleotidase  3  AMP | H2O + 3'-AMP → Adenosine + Phosphate | cytosol | 3.1.3.6 | WP_061857858.1 | -
3  nucleotidase  3  UMP | H2O + 3'-UMP → Phosphate + Uridine | cytosol | 3.1.3.6 | WP_061857858.1 | -
3  nucleotidase  3  cMP | H2O + 3'-cmp → Cytidine + Phosphate | cytosol | 3.1.3.6 | WP_061857858.1 | -
3  nucleotidase  guanosine 3  phosphate | H2O + 3'-GMP → Guanosine + Phosphate | cytosol | 3.1.3.6 | WP_061857858.1 | -
Uricase | 2 H2O + O2 + Urate → Allantoin + CO2 + Hydrogen peroxide | cytosol | 1.7.3.3 | - | -